NP_bin_60_pep (JianfengLiu1/Biohydrogen_GEMs_iMeta): Purine and Pyrimidine Biosynthesis
Organism: an organism or community that the file does not name
26 reactions and 23 genes.
The model file names no subsystems; reactions are grouped by the subsystem or pathway that their identifiers have in BiGG, VMH, KEGG or MetaCyc, so a group may be only a fragment of its pathway.

1. Adenylosuccinate synthase, EC 6.3.4.4
   L-Aspartate + GTP + IMP => N6-(1,2-Dicarboxyethyl)-AMP + GDP + 2 H+ + Phosphate  (cytosol)
   Genes: NP_bin_60_GM000780
   Rhea 15753, 15754; KEGG R01135; MetaNetX MNXR95495

2. Adenylsuccinate lyase, EC 4.3.2.2
   N6-(1,2-Dicarboxyethyl)-AMP <=> AMP + Fumarate  (cytosol)
   Genes: NP_bin_60_GM000693
   Rhea 16853, 16854; KEGG R01083; MetaNetX MNXR95493

3. Adenylosuccinate lyase, EC 4.3.2.2
   (S)-2-[5-Amino-1-(5-phospho-D-ribosyl)imidazole-4-carboxamido]succinate <=> 5-Amino-1-(5-Phospho-D-ribosyl)imidazole-4-carboxamide + Fumarate  (cytosol)
   Genes: NP_bin_60_GM000693
   Rhea 23920, 23921; KEGG R04559; MetaNetX MNXR108966

4. Phosphoribosylaminoimidazolecarboxamide formyltransferase, EC 2.1.2.3
   10-Formyltetrahydrofolate + 5-Amino-1-(5-Phospho-D-ribosyl)imidazole-4-carboxamide <=> 5-Formamido-1-(5-phospho-D-ribosyl)imidazole-4-carboxamide + 5,6,7,8-Tetrahydrofolate  (cytosol)
   Genes: NP_bin_60_GM000050
   Rhea 22192, 22193; KEGG R04560; MetaNetX MNXR95639

5. IMP cyclohydrolase, EC 2.1.2.3, 3.5.4.10
   H2O + IMP <=> 5-Formamido-1-(5-phospho-D-ribosyl)imidazole-4-carboxamide  (cytosol)
   Genes: NP_bin_60_GM000050
   Rhea 18445, 18446; KEGG R01127; MetaNetX MNXR100783

6. Phosphoribosylglycinamide formyltransferase, EC 2.1.2.2
   10-Formyltetrahydrofolate + N1-(5-Phospho-D-ribosyl)glycinamide <=> N2-Formyl-N1-(5-phospho-D-ribosyl)glycinamide + H+ + 5,6,7,8-Tetrahydrofolate  (cytosol)
   Genes: NP_bin_60_GM000468 or NP_bin_60_GM001488
   Rhea 15053, 15054; KEGG R04325; MetaNetX MNXR99623

7. Phosphoribosylformylglycinamidine synthase, EC 6.3.5.3
   ATP + N2-Formyl-N1-(5-phospho-D-ribosyl)glycinamide + L-Glutamine + H2O => ADP + 2-(Formamido)-N1-(5-phospho-D-ribosyl)acetamidine + L-Glutamate + 2 H+ + Phosphate  (cytosol)
   Genes: NP_bin_60_GM001376
   Rhea 17129, 17130; MetaNetX MNXR138721

8. Phosphoribosylaminoimidazole synthase, EC 6.3.3.1
   ATP + 2-(Formamido)-N1-(5-phospho-D-ribosyl)acetamidine => ADP + 5-amino-1-(5-phospho-D-ribosyl)imidazole + H+ + Phosphate  (cytosol)
   Genes: NP_bin_60_GM000468
   Rhea 23032, 23033; MetaNetX MNXR138720

9. Fumarate dependent DHORD, EC 1.3.98.1
   (S)-Dihydroorotate + Fumarate => Orotate + Succinate  (cytosol)
   Genes: NP_bin_60_GM001243 or NP_bin_60_GM001773
   Rhea 30059, 30060; KEGG R01867; MetaNetX MNXR97425

10. Orotate phosphoribosyltransferase, EC 2.4.2.10
   Orotidine 5'-phosphate + Diphosphate <=> Orotate + 5-Phospho-alpha-D-ribose 1-diphosphate  (cytosol)
   Genes: NP_bin_60_GM001298
   Rhea 10380, 10381; KEGG R01870; MetaNetX MNXR102231

11. Glutamine phosphoribosyldiphosphate amidotransferase, EC 2.4.2.14
   L-Glutamine + H2O + 5-Phospho-alpha-D-ribose 1-diphosphate => L-Glutamate + Diphosphate + 5-Phospho-beta-D-ribosylamine  (cytosol)
   Genes: NP_bin_60_GM001362
   Rhea 14905, 14906; KEGG R01072; MetaNetX MNXR100287

12. Phosphoribosylglycinamide synthase, EC 6.3.4.13
   ATP + Glycine + 5-Phospho-beta-D-ribosylamine <=> ADP + N1-(5-Phospho-D-ribosyl)glycinamide + H+ + Phosphate  (cytosol)
   Genes: NP_bin_60_GM000468
   KEGG R04144; MetaNetX MNXR103139

13. Aspartate carbamoyltransferase, EC 2.1.3.2
   L-Aspartate + Carbamoyl phosphate => N-Carbamoyl-L-aspartate + H+ + Phosphate  (cytosol)
   Genes: NP_bin_60_GM001056 or (NP_bin_60_GM001056 and NP_bin_60_GM001057)
   Rhea 20013, 20014; KEGG R01397; MetaNetX MNXR96080

14. Dihydroorotase, EC 3.5.2.3
   (S)-Dihydroorotate + H2O <=> N-Carbamoyl-L-aspartate + H+  (cytosol)
   Genes: NP_bin_60_GM001558
   Rhea 24296, 24297; KEGG R01993; MetaNetX MNXR97428

15. CTP synthase (glutamine), EC 6.3.4.2
   ATP + L-Glutamine + H2O + UTP => ADP + CTP + L-Glutamate + 2 H+ + Phosphate  (cytosol)
   Genes: NP_bin_60_GM000699
   Rhea 26426, 26427; KEGG R00573; MetaNetX MNXR96945

16. Dihydoorotic acid dehydrogenase (quinone8)
   (S)-Dihydroorotate + Ubiquinone-8 => Orotate + Ubiquinol-8  (cytosol)
   Genes: NP_bin_60_GM001773
   Rhea 28687, 28688; MetaNetX MNXR97418

17. Dihydroorotic acid (menaquinone-8)
   (S)-Dihydroorotate + Menaquinone 8 => Menaquinol 8 + Orotate  (cytosol)
   Genes: NP_bin_60_GM001773
   Rhea 29199, 29200; MetaNetX MNXR97421

18. Dihydoorotic acid dehydrogenase  irreversible, EC 1.3.99.11
   (S)-Dihydroorotate + O2 => Hydrogen peroxide + Orotate  (cytosol)
   Genes: NP_bin_60_GM001773
   Rhea 15441, 15442; MetaNetX MNXR97426

19. IMP dehydrogenase, EC 1.1.1.205
   H2O + IMP + NAD+ => H+ + NADH + Xanthosine 5'-phosphate  (cytosol)
   Genes: NP_bin_60_GM001963
   Rhea 11708, 11709; KEGG R01130; MetaNetX MNXR100830

20. GMP synthase, EC 6.3.5.2
   ATP + Ammonium + Xanthosine 5'-phosphate => AMP + GMP + 2 H+ + Diphosphate  (cytosol)
   Genes: NP_bin_60_GM000716
   Rhea 18301, 18302; KEGG R01230; MetaNetX MNXR100383

21. Guanylate kinase  GMPdATP, EC 2.7.4.8
   DATP + GMP <=> DADP + GDP  (cytosol)
   Genes: NP_bin_60_GM000782
   MetaNetX MNXR100145

22. GMP synthase, EC 6.3.5.2
   ATP + L-Glutamine + H2O + Xanthosine 5'-phosphate => AMP + L-Glutamate + GMP + 2 H+ + Diphosphate  (cytosol)
   Genes: NP_bin_60_GM000716
   Rhea 11680, 11681; KEGG R01231; MetaNetX MNXR100384

23. Orotidine-5'-phosphate decarboxylase, EC 4.1.1.23
   H+ + Orotidine 5'-phosphate => CO2 + UMP  (cytosol)
   Genes: NP_bin_60_GM001826
   Rhea 11596, 11597; KEGG R00965; MetaNetX MNXR102190

24. Phosphoribosylaminoimidazolesuccinocarboxamide synthase, EC 6.3.2.6
   5-amino-1-(5-phospho-D-ribosyl)imidazole-4-carboxylate + L-Aspartate + ATP => (S)-2-[5-Amino-1-(5-phospho-D-ribosyl)imidazole-4-carboxamido]succinate + ADP + H+ + Phosphate  (cytosol)
   Genes: NP_bin_60_GM001559
   Rhea 22628, 22629; KEGG R04591; MetaNetX MNXR108987

25. Pseudouridine kinase
   ATP + Pseudouridine => ADP + H+ + Pseudouridine 5 phosphate  (cytosol)

26. YUMP synthetase
   Alpha-D-Ribose 5-phosphate + Uracil <=> H2O + Pseudouridine 5 phosphate  (cytosol)
   Genes: NP_bin_60_GM001083 or NP_bin_60_GM001916 or (NP_bin_60_GM000143 and NP_bin_60_GM000260)
   MetaNetX MNXR103310